Glutamate metabolism in an organism or community that the file does not name
Subsystem of lane122s000543_bin.1.p (franciscozorrilla/soil_auxo), a genome-scale metabolic model of an organism or community that the file does not name. It holds 5 reactions and 6 genes.
The model file names no subsystems; reactions are grouped by the subsystem or pathway that their identifiers have in BiGG, VMH, KEGG or MetaCyc, so a group may be only a fragment of its pathway.

1. Glutamate dehydrogenase  NAD (GLUDxi), EC 1.4.1.2, 1.4.1.3, 1.4.1.4
   L-Glutamate + H2O + Nicotinamide adenine dinucleotide <=> 2-Oxoglutarate + H+ + Nicotinamide adenine dinucleotide - reduced + Ammonium  (cytosol)
   Genes: NODE_8_length_212778_cov_143_609913_17

2. Glutamate dehydrogenase (NADP) (GLUDy), EC 1.4.1.13, 1.4.1.3, 1.4.1.4
   L-Glutamate + H2O + Nicotinamide adenine dinucleotide phosphate <=> 2-Oxoglutarate + H+ + Nicotinamide adenine dinucleotide phosphate - reduced + Ammonium  (cytosol)
   Genes: NODE_3_length_444554_cov_152_577850_192

3. Glutamate synthase  NADH2 (GLUSx), EC 1.4.1.14
   2-Oxoglutarate + L-Glutamine + H+ + Nicotinamide adenine dinucleotide - reduced => 2 L-Glutamate + Nicotinamide adenine dinucleotide  (cytosol)
   Genes: NODE_15_length_75268_cov_133_050338_52

4. Glutamine synthetase (GLNS), EC 6.3.1.2
   ATP + L-Glutamate + Ammonium => ADP + L-Glutamine + H+ + Phosphate  (cytosol)

5. Glutaminase (GLUN), EC 1.4.1.13, 1.4.7.1, 3.5.1.2, 3.5.1.38, 4.3.3.6, 6.3.4.2, 6.3.5.2, 6.3.5.4, 6.3.5.5
   L-Glutamine + H2O => L-Glutamate + Ammonium  (cytosol)
   Genes: NODE_4_length_354103_cov_152_175837_229 or NODE_4_length_354103_cov_152_175837_230 or NODE_7_length_217986_cov_104_538344_79

Genes: NODE_8_length_212778_cov_143_609913_17, NODE_3_length_444554_cov_152_577850_192, NODE_4_length_354103_cov_152_175837_229, NODE_4_length_354103_cov_152_175837_230, NODE_7_length_217986_cov_104_538344_79, NODE_15_length_75268_cov_133_050338_52